One subsystem of Path2Models BMID000000142448, a genome-scale metabolic model of Mycobacterium tuberculosis (strain ATCC 35801 / TMC 107 / Erdman): 37 reactions and 57 genes.
The model assigns no subsystems; reactions are grouped by the KEGG pathway of their KEGG reaction, so a group may be only a fragment of its pathway. Arrows are two-way because the pipeline did not curate directions.

reaction | equation | compartment | EC | gene rule | PMID
Acetyl-CoA:acetyl-CoA C-acetyltransferase | CoA + acetoacetyl-CoA(4-) <=> 2 acetyl-CoA(4-) | intracellular | 2.3.1.16, 2.3.1.9 | ERDMAN_0272 or ERDMAN_0951 or ERDMAN_1011 or ERDMAN_1199 or ERDMAN_1272 or ERDMAN_1483 or ERDMAN_2059 or ERDMAN_3863 or ERDMAN_3891 or ERDMAN_3901 | -
acetyl-CoA:enzyme N6-(dihydrolipoyl)lysine S-acetyltransferase | dihydrolipoylprotein + acetyl-CoA(4-) <=> CoA + [Dihydrolipoyllysine-residue acetyltransferase] S-acetyldihydrolipoyllysine | intracellular | 2.3.1.12 | ERDMAN_2745 or ERDMAN_0507 or ERDMAN_0879 or ERDMAN_0934 or ERDMAN_2466 or ERDMAN_2746 or ERDMAN_2747 or ERDMAN_3619 | -
R03270 | H(+) + [Dihydrolipoyllysine-residue acetyltransferase] S-acetyldihydrolipoyllysine + Thiamine diphosphate <=> 2-Hydroxyethyl-ThPP + Enzyme N6-(lipoyl)lysine | intracellular | 1.2.4.1 | ERDMAN_0934 or ERDMAN_2466 or ERDMAN_2746 or ERDMAN_2747 or ERDMAN_0507 or ERDMAN_0879 or ERDMAN_2745 or ERDMAN_3619 | -
pyruvate:thiamin diphosphate acetaldehydetransferase (decarboxylating) | H(+) + H(+) + pyruvate + Thiamine diphosphate <=> CO(2) + 2-Hydroxyethyl-ThPP | intracellular | 1.2.4.1, 2.2.1.6, 4.1.1.1 | ERDMAN_0934 or ERDMAN_2466 or ERDMAN_2746 or ERDMAN_2747 or ERDMAN_2010 or ERDMAN_3291 or ERDMAN_3292 or ERDMAN_3811 or ERDMAN_3851 or ERDMAN_0507 or ERDMAN_0879 or ERDMAN_2745 or ERDMAN_3619 | -
GTP:oxaloacetate carboxy-lyase (adding GTP;phosphoenolpyruvate-forming) | H(+) + oxaloacetate + GTP <=> CO(2) + GDP(2-) + phosphoenolpyruvate | intracellular | 4.1.1.32 | ERDMAN_0238 | -
ITP:oxaloacetate carboxy-lyase (adding ITP; phosphoenolpyruvate-forming) | H(+) + CO(2) + phosphoenolpyruvate + IDP <=> ITP(3-) + oxaloacetate | intracellular | 4.1.1.32, 4.1.1.49 | ERDMAN_0238 | -
(S)-malate:NAD+ oxidoreductase | H(+) + NADH(2-) + oxaloacetate <=> NAD(+) + (S)-malate | intracellular | 1.1.1.299, 1.1.1.37, 1.1.1.38 | ERDMAN_1386 | -
(S)-malate hydro-lyase (fumarate-forming) | H2O + fumarate(2-) <=> (S)-malate | intracellular | 4.2.1.2 | ERDMAN_1230 | -
(S)-malate:NAD+ oxidoreductase (decarboxylating) | NAD(+) + (S)-malate <=> NADH(2-) + CO(2) + pyruvate | intracellular | 1.1.1.38, 1.1.1.39, 1.1.1.40, 4.1.1.3 | ERDMAN_2557 | -
pyruvate:ferredoxin 2-oxidoreductase (CoA-acetylating) | H(+) + CO(2) + reduced ferredoxin + acetyl-CoA(4-) <=> CoA + oxidized ferredoxin + pyruvate | intracellular | 1.2.7.-, 1.2.7.1 | ERDMAN_0507 or ERDMAN_0879 or ERDMAN_0934 or ERDMAN_2466 or ERDMAN_2745 or ERDMAN_2746 or ERDMAN_2747 or ERDMAN_3619 | -
ATP:pyruvate 2-O-phosphotransferase | pyruvate + ATP <=> H(+) + ADP + phosphoenolpyruvate | intracellular | 2.7.1.40 | ERDMAN_1778 or ERDMAN_2691 | -
ATP:pyruvate,phosphate phosphotransferase | pyruvate + ATP + phosphate <=> H(+) + diphosphate(3-) + AMP + phosphoenolpyruvate | intracellular | 2.7.9.1 | ERDMAN_1262 | -
NTP:pyruvate O2-phosphotransferase | pyruvate + ribonucleoside triphosphate <=> ribonucleoside diphosphate + phosphoenolpyruvate | intracellular | 2.7.1.40 | ERDMAN_1778 | -
ATP:oxaloacetate carboxy-lyase (transphosphorylating;phosphoenolpyruvate-forming) | CO(2) + ADP + phosphoenolpyruvate <=> ATP + oxaloacetate | intracellular | 4.1.1.49 | ERDMAN_0238 | -
Pyruvate:carbon-dioxide ligase (ADP-forming) | pyruvate + ATP + bicarbonate <=> H(+) + oxaloacetate + ADP + phosphate | intracellular | 6.4.1.1 | ERDMAN_3251 | -
(S)-Malate:(acceptor) oxidoreductase | H(+) + FAD + (S)-malate <=> H(+) + FADH2 + oxaloacetate | intracellular | 1.1.5.4, 1.1.99.16 | ERDMAN_3127 | -
(S)-Lactate:oxaloacetate oxidoreductase | pyruvate + (S)-malate <=> (S)-lactate + oxaloacetate | intracellular | 1.1.99.7 | ERDMAN_0766 or ERDMAN_2064 | -
(S)-Lactate:ferricytochrome-c 2-oxidoreductase | 2 H(+) + pyruvate + 2 ferrocytochrome c <=> (S)-lactate + 2 ferricytochrome c | intracellular | 1.1.2.3 | ERDMAN_0766 or ERDMAN_2064 | -
(S)-Lactate:NAD+ oxidoreductase | H(+) + NADH(2-) + pyruvate <=> (S)-lactate + NAD(+) | intracellular | 1.1.1.27 | ERDMAN_0766 or ERDMAN_2064 | -
enzyme N6-(dihydrolipoyl)lysine:NAD+ oxidoreductase | H(+) + NADH(2-) + Enzyme N6-(lipoyl)lysine <=> dihydrolipoylprotein + NAD(+) | intracellular | 1.8.1.4 | ERDMAN_0507 or ERDMAN_0879 or ERDMAN_3619 or ERDMAN_2433 or ERDMAN_2700 or ERDMAN_2701 or ERDMAN_0934 or ERDMAN_2466 or ERDMAN_2745 or ERDMAN_2746 or ERDMAN_2747 | -
acetaldehyde:NAD+ oxidoreductase (CoA-acetylating) | H(+) + NADH(2-) + acetyl-CoA(4-) <=> CoA + acetaldehyde + NAD(+) | intracellular | 1.2.1.10 | ERDMAN_3879 | -
phosphate:oxaloacetate carboxy-lyase (adding phosphate;phosphoenolpyruvate-forming) | H(+) + oxaloacetate + phosphate <=> CO(2) + H2O + phosphoenolpyruvate | intracellular | 4.1.1.31 | ERDMAN_0238 | -
oxaloacetate carboxy-lyase (pyruvate-forming) | H(+) + oxaloacetate <=> CO(2) + pyruvate | intracellular | 1.1.1.38, 1.1.1.40, 4.1.1.-, 4.1.1.3 | ERDMAN_3251 | -
Acetyl-CoA:formate C-acetyltransferase | CoA + pyruvate <=> acetyl-CoA(4-) + formate | intracellular | 1.97.1.4, 2.3.1.54 | ERDMAN_0507 or ERDMAN_0879 or ERDMAN_0934 or ERDMAN_2466 or ERDMAN_2745 or ERDMAN_2746 or ERDMAN_2747 or ERDMAN_3619 | -
acetyl-CoA:3-methyl-2-oxobutanoate C-acetyltransferase (thioester-hydrolysing, carboxymethyl-forming) | H2O + acetyl-CoA(4-) + 3-methyl-2-oxobutanoate <=> H(+) + CoA + (2S)-2-isopropylmalate(2-) | intracellular | 2.3.3.13, 4.1.3.12 | ERDMAN_4064 | -
acetyl-CoA:phosphate acetyltransferase | CoA + acetyl phosphate(2-) <=> acetyl-CoA(4-) + phosphate | intracellular | 2.3.1.8 | ERDMAN_0450 | -
acetyl-CoA:glyoxylate C-acetyltransferase (thioester-hydrolysing, carboxymethyl-forming) | H2O + acetyl-CoA(4-) + glyoxylate <=> H(+) + CoA + (S)-malate | intracellular | 2.3.3.9, 4.1.3.2 | ERDMAN_2026 | -
(S)-malate:NADP+ oxidoreductase | H(+) + oxaloacetate + NADPH <=> NADP(+) + (S)-malate | intracellular | 1.1.1.299, 1.1.1.82 | ERDMAN_1386 | -
acetyl adenylate:CoA acetyltransferase | H(+) + AMP + acetyl-CoA(4-) <=> CoA + acetyl AMP | intracellular | 6.2.1.1 | ERDMAN_4014 | -
ATP:acetate adenylyltransferase | H(+) + acetate + ATP <=> diphosphate(3-) + acetyl AMP | intracellular | 6.2.1.1 | ERDMAN_4014 | -
diphosphate:acetate phosphotransferase | acetyl phosphate(2-) + phosphate <=> diphosphate(3-) + acetate | intracellular | 2.7.2.12 | ERDMAN_0451 | -
ATP:acetate phosphotransferase | acetyl phosphate(2-) + ADP <=> acetate + ATP | intracellular | 2.7.2.1, 2.7.2.15 | ERDMAN_0451 | -
Acetyl phosphate phosphohydrolase | H2O + acetyl phosphate(2-) <=> H(+) + acetate + phosphate | intracellular | 3.6.1.7 | ERDMAN_3204 | -
Acetate:CoA ligase (ADP-forming) | CoA + acetate + ATP <=> acetyl-CoA(4-) + ADP + phosphate | intracellular | 6.2.1.13 | ERDMAN_4014 | -
Acetyl-CoA:carbon-dioxide ligase (ADP-forming) | H(+) + malonyl-CoA(5-) + ADP + phosphate <=> acetyl-CoA(4-) + ATP + bicarbonate | intracellular | 6.4.1.2 | ERDMAN_0999 or ERDMAN_2751 or ERDMAN_3601 | -
ATP:pyruvate,water phosphotransferase | H2O + pyruvate + ATP <=> 2 H(+) + AMP + phosphoenolpyruvate + phosphate | intracellular | 2.7.9.2 | ERDMAN_1778 | -
Succinate:ubiquinone oxidoreductase | succinate(2-) + Ubiquinone <=> Ubiquinol + fumarate(2-) | intracellular | 1.3.5.1 | ERDMAN_0276 or ERDMAN_0277 or ERDMAN_1728 or ERDMAN_1729 or ERDMAN_1730 or ERDMAN_1731 or ERDMAN_3634 or ERDMAN_3635 or ERDMAN_3636 or ERDMAN_3637 | -

Subsystem: Pyruvate metabolism